Glucosinolate biosynthesis in Streptococcus suis SC84
Subsystem of 568813.3 (emmamglass/PATHGENN), a genome-scale metabolic model of Streptococcus suis SC84. It holds 6 reactions and 1 gene.
The model file names no subsystems; reactions are grouped by the subsystem or pathway that their identifiers have in BiGG, VMH, KEGG or MetaCyc, so a group may be only a fragment of its pathway.
Gene identifiers with a prefix, such as ssu:SSU05_1947, appear to be sequence matches in KEGG and can belong to other species.

1. 2-(2'-methylthio)ethylmalate hydroxymutase, EC 5.4.4.-
   2-(2'-Methylthio)ethylmalate ⇌ 3-(2'-Methylthio)ethylmalate  (cytosol)
   Genes: ssu:SSU05_1947

2. 2-(3'-methylthio)heptylmalate hydroxymutase, EC 5.4.4.-
   2-(7'-Methylthio)heptylmalate ⇌ 3-(7'-Methylthio)heptylmalate  (cytosol)
   Genes: ssu:SSU05_1947

3. 2-(3'-methylthio)butylmalate hydroxymutase, EC 5.4.4.-
   2-(4'-Methylthio)butylmalate ⇌ 3-(4'-Methylthio)butylmalate  (cytosol)
   Genes: ssu:SSU05_1947

4. 2-(3'-methylthio)pentylmalate hydroxymutase, EC 5.4.4.-
   2-(5'-Methylthio)pentylmalate ⇌ 3-(5'-Methylthio)pentylmalate  (cytosol)
   Genes: ssu:SSU05_1947

5. 2-(3'-methylthio)hexylmalate hydroxymutase, EC 5.4.4.-
   2-(6'-Methylthio)hexylmalate ⇌ 3-(6'-Methylthio)hexylmalate  (cytosol)
   Genes: ssu:SSU05_1947

6. 2-(3'-methylthio)propylmalate hydroxymutase, EC 5.4.4.-
   2-(3'-Methylthio)propylmalate ⇌ 3-(3'-Methylthio)propylmalate  (cytosol)
   Genes: ssu:SSU05_1947